One subsystem of SRR9222274.asm1 (Gibbons-Lab/2021_microbiome_course_data), a genome-scale metabolic model of an organism or community that the file does not name: 3 reactions.
The model file names no subsystems; reactions are grouped by the subsystem or pathway that their identifiers have in BiGG, VMH, KEGG or MetaCyc, so a group may be only a fragment of its pathway.

1. Dihydroneopterin aldolase
   Dihydroneopterin → 2 Amino 4 hydroxy 6 hydroxymethyl 7 8 dihydropteridine + Glycolaldehyde  (cytosol)

2. Dihydropteroate synthase
   2 Amino 4 hydroxy 6 hydroxymethyl 7 8 dihydropteridine + 4-Aminobenzoate → Dihydropteroate + H2O  (cytosol)

3. PABB, EC 2.6.1.85
   Chorismate + Ammonium → 4-amino-4-deoxychorismate + H2O  (cytosol)

Subsystem: Folate biosynthesis